Glycine and Serine Metabolism in an organism or community that the file does not name
Subsystem of I2M19 (sirno/niche_expansion_data), a genome-scale metabolic model of an organism or community that the file does not name. It holds 9 reactions and 10 genes.
The model file names no subsystems; reactions are grouped by the subsystem or pathway that their identifiers have in BiGG, VMH, KEGG or MetaCyc, so a group may be only a fragment of its pathway.

1. D-serine dehydrogenase
   Nicotinamide adenine dinucleotide phosphate + D-Serine <=> 2-Aminomalonate semialdehyde + H+ + Nicotinamide adenine dinucleotide phosphate - reduced  (cytosol)
   Genes: SEED_fig_6666666_304706_peg_2718

2. L-serine dehydrogenase, EC 1.1.1.276
   Nicotinamide adenine dinucleotide phosphate + L-Serine <=> 2-Aminomalonate semialdehyde + H+ + Nicotinamide adenine dinucleotide phosphate - reduced  (cytosol)
   Genes: SEED_fig_6666666_304706_peg_2718

3. Glycine hydroxymethyltransferase, reversible, EC 2.1.2.1
   L-Serine + 5,6,7,8-Tetrahydrofolate <=> Glycine + H2O + 5,10-Methylenetetrahydrofolate  (cytosol)
   Genes: SEED_fig_6666666_304706_peg_1268

4. Glycine C-acetyltransferase, EC 2.3.1.37
   Acetyl-CoA + Glycine <=> L-2-Amino-3-oxobutanoate + Coenzyme A  (cytosol)
   Genes: SEED_fig_6666666_304706_peg_1180 or SEED_fig_6666666_304706_peg_2035 or SEED_fig_6666666_304706_peg_2071

5. Glycerate kinase, EC 2.7.1.31
   ATP + (R)-Glycerate => D-Glycerate 2-phosphate + ADP + H+  (cytosol)
   Genes: SEED_fig_6666666_304706_peg_2333

6. Phosphoglycerate dehydrogenase, EC 1.1.1.95
   3-Phospho-D-glycerate + Nicotinamide adenine dinucleotide => 3-Phosphohydroxypyruvate + H+ + Nicotinamide adenine dinucleotide - reduced  (cytosol)
   Genes: SEED_fig_6666666_304706_peg_1319 or SEED_fig_6666666_304706_peg_2765

7. Phosphoserine transaminase, EC 2.6.1.52
   3-Phosphohydroxypyruvate + L-Glutamate => 2-Oxoglutarate + O-Phospho-L-serine  (cytosol)
   Genes: SEED_fig_6666666_304706_peg_1318

8. D-serine deaminase, EC 4.3.1.18
   D-Serine => Ammonium + Pyruvate  (cytosol)
   Genes: SEED_fig_6666666_304706_peg_4

9. L-serine deaminase, EC 4.3.1.19
   L-Serine => Ammonium + Pyruvate  (cytosol)
   Genes: SEED_fig_6666666_304706_peg_4